Lysine metabolism in an organism or community that the file does not name
Subsystem of P2_D4 (Mvgnu/glyclact), a genome-scale metabolic model of an organism or community that the file does not name. It holds 9 reactions and 4 genes.
The model file names no subsystems; reactions are grouped by the subsystem or pathway that their identifiers have in BiGG, VMH, KEGG or MetaCyc, so a group may be only a fragment of its pathway.

1. L-aminoadipate-semialdehyde dehydrogenase (NADH), EC 1.2.1.31
   L 2 Aminoadipate 6 semialdehyde + H2O + NAD+ → L 2 Aminoadipate + 2 H+ + NADH  (cytosol)

2. 2 aminoadipate transaminase, EC 2.6.1.39
   2 Oxoadipate + L-Glutamate ⇌ L 2 Aminoadipate + 2-Oxoglutarate  (cytosol)
   Genes: EOLJMFIJ_03174

3. 5-aminopentanoate:2-oxoglutarate aminotransferase, EC 2.6.1.48
   5-Aminopentanoate + 2-Oxoglutarate ⇌ L-Glutamate + 5-Oxopentanoate  (cytosol)

4. Glutarate-semialdehyde:NAD+ oxidoreductase, EC 1.2.1.20
   H2O + NAD+ + 5-Oxopentanoate ⇌ Glutarate + 2 H+ + NADH  (cytosol)
   Genes: EOLJMFIJ_00038 or EOLJMFIJ_03619

5. Glutaryl-CoA synthetase, EC 6.2.1.6
   ATP + CoA + Glutarate → ADP + Glutaryl-CoA mitochondria + Phosphate  (cytosol)
   Genes: EOLJMFIJ_03365

6. Glutaryl-CoA dehydrogenase (citosol), EC 1.3.8.6, 1.3.99.7
   FAD + Glutaryl-CoA mitochondria + H+ → Crotonoyl-CoA + CO2 + FADH2  (cytosol)

7. Lysine oxygenase, EC 1.13.12.2
   L-Lysine + O2 → 5-Aminopentanamide + CO2 + H2O + H+  (cytosol)

8. 5 aminopentanamide amidohydrolase
   5-Aminopentanamide + H2O + H+ → 5-Aminopentanoate + Ammonium  (cytosol)

9. Lysine racemase, EC 5.1.1.5, 5.1.1.9
   L-Lysine ⇌ D-Lysine  (cytosol)

Genes: EOLJMFIJ_03174, EOLJMFIJ_03365, EOLJMFIJ_00038, EOLJMFIJ_03619